pyruvate decarboxylation to acetyl CoA in an organism or community that the file does not name
Subsystem of output_pathwaytools_HS (PaulineGHG/aucomana), a genome-scale metabolic model of an organism or community that the file does not name. It holds 3 reactions and 5 genes.

- a [pyruvate dehydrogenase E2 protein] N6-dihydrolipoyl-L-lysine + NAD+ → a [pyruvate dehydrogenase E2 protein] N6-lipoyl-L-lysine + NADH + H+ in the cytosol. pyruvate dehydrogenase (cytochrome), encoded by (CP000802_1_0120) or (CP000802_1_0972) or (CP000802_1_0117).
- pyruvate + a [pyruvate dehydrogenase E2 protein] N6-lipoyl-L-lysine + H+ → a [pyruvate dehydrogenase E2 protein] N6-S-acetyldihydrolipoyl-L-lysine + CO2 in the cytosol. pyruvate dehydrogenase (cytochrome), encoded by (CP000802_1_0118) or (CP000802_1_0972).
- CoA + a [pyruvate dehydrogenase E2 protein] N6-S-acetyldihydrolipoyl-L-lysine → acetyl-CoA + a [pyruvate dehydrogenase E2 protein] N6-dihydrolipoyl-L-lysine in the cytosol. pyruvate dehydrogenase (cytochrome), encoded by (CP000802_1_0972) or (CP000802_1_0119).